Shikimate pathway in Arabidopsis thaliana
Subsystem of Arnold2014_WT_Cntl_Loopless (HAHerrmann/FluxSamplingCol0Fum2), a genome-scale metabolic model of Arabidopsis thaliana. It holds 7 reactions and 10 genes.

- Phosphoenolpyruvate + H2O, water + Erythrose 4-phosphate → Orthophosphate + 3-Deoxy-D-arabino-heptulosonate-7-phosphate in the chloroplast. DAHP synthase (EC 2.5.1.54), encoded by AT1G22410 or DHS1 or DHS2. Closed in the default model.
- 3-Deoxy-D-arabino-heptulosonate-7-phosphate → Orthophosphate + 3-Dehydroquinate in the chloroplast. DHQ synthase (EC 4.2.3.4), encoded by AT5G66120. Closed in the default model.
- 3-Dehydroquinate → H2O, water + 3-Dehydroshikimate in the chloroplast. DHQ dehydratase (EC 4.2.1.10), encoded by MEE32. Closed in the default model.
- Nicotinamide adenine dinucleotide phosphate - reduced + H+, proton + 3-Dehydroshikimate → Shikimate + Nicotinamide adenine dinucleotide phosphate in the chloroplast. SA dehydrogenase (EC 1.1.1.25), encoded by MEE32. Closed in the default model.
- Adenosine triphosphate + Shikimate → Shikimate 3-phosphate + Adenosine diphosphate + H+, proton in the chloroplast. SA kinase (EC 2.7.1.71), encoded by SK1 or SK2. Closed in the default model.
- Shikimate 3-phosphate + Phosphoenolpyruvate → 5-Enolpyruvyl-shikimate-3-phosphate + Orthophosphate in the chloroplast. EPSP synthase (EC 2.5.1.19), encoded by AT2G45300 or AT1G48860. Closed in the default model.
- 5-Enolpyruvyl-shikimate-3-phosphate → Chorismate + Orthophosphate in the chloroplast. CHR synthase (EC 4.2.3.5), encoded by EMB1144. Closed in the default model.